Mismatch repair - Streptomyces sp. BRB040
KEGG pathway stbr03430
Organism: Streptomyces sp. BRB040 (Prokaryotes > Bacteria > Actinomycetota > Streptomyces)
The steps and any description are KEGG's general ones. This genome's genes are matched to them by orthology.
Only part of this genome's gene assignments is listed here.
Class: Genetic Information Processing > Replication and repair

DNA mismatch repair (MMR) is a highly conserved biological pathway that plays a key role in maintaining genomic stability. MMR corrects DNA mismatches generated during DNA replication, thereby preventing mutations from becoming permanent in dividing cells. MMR also suppresses homologous recombination and was recently shown to play a role in DNA damage signaling. Defects in MMR are associated with genome-wide instability, predisposition to certain types of cancer including HNPCC, resistance to certain chemotherapeutic agents, and abnormalities in meiosis and sterility in mammalian systems. The Escherichia coli MMR pathway has been extensively studied and is well characterized. In E. coli, the mismatch-activated MutS-MutL-ATP complex licenses MutH to incise the nearest unmethylated GATC sequence. UvrD and an exonuclease generate a gap. This gap is filled by pol III and DNA ligase. The GATC sites are then methylated by Dam. Several human MMR proteins have been identified based on their homology to E. coli MMR proteins. These include human homologs of MutS and MutL. Although E. coli MutS and MutL proteins are homodimers, human MutS and MutL homologs are heterodimers. The role of hemimethylated dGATC sites as a signal for strand discrimination is not conserved from E. coli to human. Human MMR is presumed to be nick-directed in vivo, and is thought to discriminate daughter and template strands using a strand-specific nick.

Genes:
* ligA (ABDE16_10905): DNA ligase (NAD+) [K01972; EC 6.5.1.2]
* ligA (ABDE16_36115): DNA ligase (NAD+) [K01972; EC 6.5.1.2]
* dnaE (ABDE16_26825): DNA polymerase III subunit alpha [K02337; EC 2.7.7.7]
* dnaN (ABDE16_18340): DNA polymerase III subunit beta [K02338; EC 2.7.7.7]
* holA (ABDE16_24285): DNA polymerase III subunit delta [K02340; EC 2.7.7.7]
* ABDE16_16880: DNA polymerase III subunit delta' [K02341; EC 2.7.7.7]
* xseA (ABDE16_13280): exodeoxyribonuclease VII large subunit [K03601; EC 3.1.11.6]
* pcrA (ABDE16_13410): DNA helicase PcrA [K03657; EC 5.6.2.4]
